One subsystem of SRR9275282.asm1 (Gibbons-Lab/2021_microbiome_course_data), a genome-scale metabolic model of an organism or community that the file does not name: 7 reactions and 5 genes.
The model file names no subsystems; reactions are grouped by the subsystem or pathway that their identifiers have in BiGG, VMH, KEGG or MetaCyc, so a group may be only a fragment of its pathway.

1. Adenosylcobinamide-phosphate synthase, EC 6.3.1.10
   Adenosyl-cobyric acid + 1-Aminopropan-2-ol + ATP → Adenosyl cobinamide + ADP + H+ + Phosphate  (cytosol)
   Genes: k141_31_14 or (k141_107_72 and k141_31_14)

2. Adenosylcobinamide-phosphate synthase, EC 6.3.1.10
   Adenosyl-cobyric acid + D-1-Aminopropan-2-ol O-phosphate + ATP → Adenosyl cobinamide phosphate + ADP + H+ + Phosphate  (cytosol)
   Genes: k141_31_14 or (k141_107_72 and k141_31_14)

3. Hydroxymethylpyrimidine kinase (CTP)
   4-Amino-5-hydroxymethyl-2-methylpyrimidine + CTP → 4-Amino-2-methyl-5-phosphomethylpyrimidine + CDP + H+  (cytosol)
   Genes: k141_244_152

4. Hydroxymethylpyrimidine kinase (UTP)
   4-Amino-5-hydroxymethyl-2-methylpyrimidine + UTP → 4-Amino-2-methyl-5-phosphomethylpyrimidine + H+ + UDP  (cytosol)
   Genes: k141_244_152

5. Hydroxymethylpyrimidine kinase (GTP)
   4-Amino-5-hydroxymethyl-2-methylpyrimidine + GTP → 4-Amino-2-methyl-5-phosphomethylpyrimidine + GDP + H+  (cytosol)
   Genes: k141_244_152

6. 5,10-methylenetetrahydrofolate reductase (FADH2), EC 1.7.99.5
   Flavin adenine dinucleotide reduced + H+ + 5,10-Methylenetetrahydrofolate → 5-Methyltetrahydrofolate + Flavin adenine dinucleotide oxidized  (cytosol)
   Genes: k141_282_66

7. Phosphopantothenate-cysteine ligase, EC 6.3.2.5
   D-4'-Phosphopantothenate + CTP + L-Cysteine → N-((R)-4-Phosphopantothenoyl)-L-cysteine + CDP + H+ + Phosphate  (cytosol)
   Genes: k141_264_66

Subsystem: Vitamins and Cofactor Biosynthesis